One subsystem of AGORA2 Pseudomonas fluorescens SBW25, a genome-scale metabolic model of Pseudomonas fluorescens SBW25, version 2.01: 15 reactions and 22 genes.
Reactions are grouped by the subsystem they have in other AGORA2 strains.

reaction | equation | compartment | EC | gene rule | PMID
formamidase | Formamide + H2O -> Formate + Ammonium | cytoplasm | 3.5.1.49 | - | -
Formate Dehydrogenase | Formate + NAD+ -> CO2 + NADH | cytoplasm | 1.2.1.2 | PFLU_RS01360 or PFLU_RS01365 | -
glu-L[c]:ferredoxin oxidoreductase (transaminating) | Oxidized ferredoxin + 2 L-glutamate <-> 2-Oxoglutarate + Reduced ferredoxin + L-glutamine | cytoplasm | 1.4.7.1 | 216595.4.1341_5.peg | -
Glyoxylate synthase, reversible | CoA + H+ + L-malate <-> Acetyl-CoA + glyoxylate + H2O | cytoplasm | 2.3.3.9 | 216595.4.5746_45.peg | -
glyoxalate carboligase | 2 glyoxylate + H+ -> 2-Hydroxy-3-oxopropanoate + CO2 | cytoplasm | 4.1.1.47 | PFLU_RS08870 | -
hydroxypyruvate isomerase | 3-hydroxypyruvate <-> 2-Hydroxy-3-oxopropanoate | cytoplasm | 5.3.1.22 | PFLU_RS08865 or PFLU_RS11570 or PFLU_RS11705 | -
tartronate semialdehyde reductase irreversible | 2-Hydroxy-3-oxopropanoate + H+ + NADH -> D-glycerate + NAD+ | cytoplasm | - | PFLU_RS08860 | -
(R,R)-tartrate carboxy-lyase (D-glycerate-forming) | H+ + L-tartrate <-> CO2 + D-glycerate | cytoplasm | 4.1.1.73 | PFLU_RS19735 and PFLU_RS19735 | -
tartronate semialdehyde reductase, NADP | 2-Hydroxy-3-oxopropanoate + H+ + NADPH <-> D-glycerate + NADP+ | cytoplasm | 1.1.1.60 | PFLU_RS08860 | -
Glyoxylate Oxidase | glyoxylate + H2O + NAD+ -> 2 H+ + NADH + oxalate(2-) | cytoplasm | - | PFLU_RS29420 or PFLU_RS11535 or PFLU_RS28490 or PFLU_RS26745 or PFLU_RS15055 or PFLU_RS09895 or PFLU_RS15110 or PFLU_RS15075 | -
Glycolate dehydrogenase (NAD) | glyoxylate + H+ + NADH -> glycolate + NAD+ | cytoplasm | 1.1.1.26 | PFLU_RS04805 and PFLU_RS04805 | -
Glycolate Dehydrogenase (NADP) | glyoxylate + H+ + NADPH -> glycolate + NADP+ | cytoplasm | 1.1.1.79 | PFLU_RS04805 and PFLU_RS04805 | -
Phosphoglycolate Phosphatase | 2-phosphonatoglycolate(3-) + H2O -> glycolate + phosphate | cytoplasm | 3.1.3.18 | PFLU_RS27385 or PFLU_RS20800 or PFLU_RS00230 | -
tartrate dehydrogenase | NAD+ + L-tartrate <-> H+ + NADH + Oxaloglycolate | cytoplasm | 1.1.1.93 | PFLU_RS19735 and PFLU_RS19735 | -
meso-Tartaric acid:NAD+ oxidoreductase | NAD+ + meso-Tartrate <-> H+ + NADH + Oxaloglycolate | cytoplasm | 1.1.1.93 | PFLU_RS19735 and PFLU_RS19735 | -

Subsystem: Glyoxylate and dicarboxylate metabolism